bin_29_2_acIII_SEED_model (celawson87/reverseEcology): Reactions with no subsystem (part 2 of 3)
Organism: an organism or community that the file does not name
269 reactions and 202 genes.

141. 14-methyl-3-oxo-pentadecanoyl-ACP:NADP+ oxidoreductase (rxn05430_c0), EC 1.1.1.0
   H+ + 14-methyl-3-oxo-pentadecanoyl-ACP + NADPH ⇌ NADP + 14-methyl-3-hydroxy-pentadecanoyl-ACP  (cytosol_0)
   Genes: bin_29_2_acIII_CDS_2321 or bin_29_2_acIII_CDS_811 or bin_29_2_acIII_CDS_758 or bin_29_2_acIII_CDS_1041 or bin_29_2_acIII_CDS_925 or bin_29_2_acIII_CDS_866 or bin_29_2_acIII_CDS_859 or bin_29_2_acIII_CDS_1399 or bin_29_2_acIII_CDS_2358 or bin_29_2_acIII_CDS_1245 or bin_29_2_acIII_CDS_856 or bin_29_2_acIII_CDS_42 or bin_29_2_acIII_CDS_208

142. NAD kinase (dTTP) (rxn10060_c0), EC 2.7.1.23
   TTP + NAD ⇌ NADP + dTDP  (cytosol_0)
   Genes: bin_29_2_acIII_CDS_2449

143. isohexadecanoyl-lipoteichoic acid synthesis (n=24), linked, unsubstituted (rxn10297_c0), EC 2.7.8.12
   Diglucosyl-1,2 diisohexadecanoylglycerol + 24 CDPglycerol ⇌ Isohexadecanoyllipoteichoic acid (n=24), linked, unsubstituted + 24 CMP  (cytosol_0)
   Genes: bin_29_2_acIII_CDS_1780

144. isohexadecanoyl-lipoteichoic acid synthesis (n=24), linked, N-acetylglucosamine substituted (rxn10315_c0), EC 2.7.8.-
   Isohexadecanoyllipoteichoic acid (n=24), linked, unsubstituted + 24 UDP-N-acetylglucosamine ⇌ 24 UDP + Isohexadecanoyllipoteichoic acid (n=24), linked, N-acetyl-D-glucosamine  (cytosol_0)
   Genes: bin_29_2_acIII_CDS_1586

145. isoheptadecanoyl-lipoteichoic acid synthesis (n=24), linked, unsubstituted (rxn10292_c0), EC 2.7.8.12
   Diglucosyl-1,2 diisoheptadecanoylglycerol + 24 CDPglycerol ⇌ Isoheptadecanoyllipoteichoic acid (n=24), linked, unsubstituted + 24 CMP  (cytosol_0)
   Genes: bin_29_2_acIII_CDS_1780

146. isoheptadecanoyl-lipoteichoic acid synthesis (n=24), linked, N-acetylglucosamine substituted (rxn10310_c0), EC 2.7.8.-
   Isoheptadecanoyllipoteichoic acid (n=24), linked, unsubstituted + 24 UDP-N-acetylglucosamine ⇌ Isoheptadecanoyllipoteichoic acid (n=24), linked, N-acetyl-D-glucosamine + 24 UDP  (cytosol_0)
   Genes: bin_29_2_acIII_CDS_1586

147. Octodecanoyl-ACP:NADP+ oxidoreductase (A-specific) (rxn05463_c0), EC 1.3.1.0
   H+ + trans-Octodec-2-enoyl-ACP + NADPH → NADP + Octodecanoyl-ACP  (cytosol_0)
   Genes: bin_29_2_acIII_CDS_1266

148. Lysophospholipase L2 (2-acylglycerophosphoethanolamine, n-C14:1) (rxn08840_c0), EC 3.1.1.5
   H2O + 2-Acyl-sn-glycero-3-phosphoethanolamine tetradec-7-enoyl → H+ + Glycerophosphoethanolamine + tetradecenoate  (cytosol_0)
   Genes: bin_29_2_acIII_CDS_795

149. Undecaprenyl-diphospho-N-acetylmuramoyl-(N-acetylglucosamine)- (rxn03409_c0), EC 6.3.1.2
   ATP + NH3 + Undecaprenyl-diphospho-N-acetylmuramoyl--N-acetylglucosamine-L-ala-D-glu-meso-2-6-diaminopimeloyl-D-ala-D-ala → H+ + Phosphate + Undecaprenyl-diphospho-N-acetylmuramoyl-(N-acetylglucosamine)-L-alanyl-D-glutaminyl-meso-2,6-diaminopimeloyl-D-alanyl-D-alanine + ADP  (cytosol_0)
   Genes: bin_29_2_acIII_CDS_1382 or bin_29_2_acIII_CDS_1380

150. rxn03931 (rxn03931_c0), EC 3.7.1.-
   H2O + DKDI → H+ + DKH  (cytosol_0)
   Genes: bin_29_2_acIII_CDS_1128

151. ATP:5-dehydro-2-deoxy-D-gluconate 6-phosphotransferase (rxn03932_c0), EC 2.7.1.92
   ATP + DKH ⇌ DKHP + ADP  (cytosol_0)
   Genes: bin_29_2_acIII_CDS_1129 and bin_29_2_acIII_CDS_1131

152. Protein biosynthesis (rxn13782_c0)
   → Protein biosynthesis  (cytosol_0)
   Genes: bin_29_2_acIII_CDS_451 and bin_29_2_acIII_CDS_350 and bin_29_2_acIII_CDS_349 and bin_29_2_acIII_CDS_353 and bin_29_2_acIII_CDS_363 and bin_29_2_acIII_CDS_630 and bin_29_2_acIII_CDS_211 and bin_29_2_acIII_CDS_352 and bin_29_2_acIII_CDS_361 and bin_29_2_acIII_CDS_362 and unknown genes and bin_29_2_acIII_CDS_1339 and bin_29_2_acIII_CDS_2151 and bin_29_2_acIII_CDS_11 and bin_29_2_acIII_CDS_1757 and bin_29_2_acIII_CDS_369 and unknown gene and bin_29_2_acIII_CDS_357 and bin_29_2_acIII_CDS_1815 and unknown gene and bin_29_2_acIII_CDS_342 and bin_29_2_acIII_CDS_12 and bin_29_2_acIII_CDS_992 and bin_29_2_acIII_CDS_3 and unknown gene and bin_29_2_acIII_CDS_348 and bin_29_2_acIII_CDS_1293 and bin_29_2_acIII_CDS_897 and bin_29_2_acIII_CDS_338 and bin_29_2_acIII_CDS_360 and bin_29_2_acIII_CDS_648 and bin_29_2_acIII_CDS_337 and bin_29_2_acIII_CDS_952 and unknown gene and bin_29_2_acIII_CDS_15 and unknown gene and bin_29_2_acIII_CDS_14 and bin_29_2_acIII_CDS_804 and bin_29_2_acIII_CDS_343 and bin_29_2_acIII_CDS_364 and unknown genes and bin_29_2_acIII_CDS_632 and bin_29_2_acIII_CDS_356 and bin_29_2_acIII_CDS_355 and bin_29_2_acIII_CDS_1766 and bin_29_2_acIII_CDS_370 and bin_29_2_acIII_CDS_2222 and bin_29_2_acIII_CDS_359 and bin_29_2_acIII_CDS_351 and bin_29_2_acIII_CDS_354 and bin_29_2_acIII_CDS_991 and unknown gene and bin_29_2_acIII_CDS_1971 and bin_29_2_acIII_CDS_1320 and bin_29_2_acIII_CDS_2319 and bin_29_2_acIII_CDS_1678 and bin_29_2_acIII_CDS_993 and bin_29_2_acIII_CDS_944 and bin_29_2_acIII_CDS_607 and bin_29_2_acIII_CDS_1929 and bin_29_2_acIII_CDS_365 and bin_29_2_acIII_CDS_358 and unknown genes and bin_29_2_acIII_CDS_1323 and bin_29_2_acIII_CDS_629 and bin_29_2_acIII_CDS_953 and bin_29_2_acIII_CDS_1597 and bin_29_2_acIII_CDS_366 and bin_29_2_acIII_CDS_1835 and unknown genes and bin_29_2_acIII_CDS_1840 and bin_29_2_acIII_CDS_340 and bin_29_2_acIII_CDS_1756

153. 6-methyl-trans-hept-2-enoyl-ACP:NADP+ oxidoreductase (A-specific) (rxn05416_c0), EC 1.3.1.0
   H+ + 6-methyl-trans-hept-2-enoyl-ACP + NADPH → NADP + 6-methyl-heptanoyl-ACP  (cytosol_0)
   Genes: bin_29_2_acIII_CDS_1266

154. 6-methyl-heptanoyl-ACP:malonyl-[acyl-carrier-protein] C-acyltransferase (decarboxylating) (rxn05417_c0), EC 2.3.1.0
   H+ + Malonyl-acyl-carrierprotein- + 6-methyl-heptanoyl-ACP → 8-methyl-3-oxo-nonanoyl-ACP + ACP + CO2  (cytosol_0)
   Genes: (bin_29_2_acIII_CDS_1472 or bin_29_2_acIII_CDS_2084) and bin_29_2_acIII_CDS_1474

155. 8-methyl-3-oxo-nonanoyl-ACP:NADP+ oxidoreductase (rxn05418_c0), EC 1.1.1.0
   8-methyl-3-oxo-nonanoyl-ACP + H+ + NADPH ⇌ 8-methyl-3-hydroxy-nonanoyl-ACP + NADP  (cytosol_0)
   Genes: bin_29_2_acIII_CDS_2321 or bin_29_2_acIII_CDS_811 or bin_29_2_acIII_CDS_758 or bin_29_2_acIII_CDS_1041 or bin_29_2_acIII_CDS_925 or bin_29_2_acIII_CDS_866 or bin_29_2_acIII_CDS_859 or bin_29_2_acIII_CDS_1399 or bin_29_2_acIII_CDS_2358 or bin_29_2_acIII_CDS_1245 or bin_29_2_acIII_CDS_856 or bin_29_2_acIII_CDS_42 or bin_29_2_acIII_CDS_208

156. anteisopentadecanoyl-lipoteichoic acid synthesis (n=24), linked, unsubstituted (rxn10296_c0), EC 2.7.8.12
   Diglucosyl-1,2 dianteisopentadecanoylglycerol + 24 CDPglycerol ⇌ Anteisopentadecanoyllipoteichoic acid (n=24), linked, unsubstituted + 24 CMP  (cytosol_0)
   Genes: bin_29_2_acIII_CDS_1780

157. anteisopentadecanoyl-lipoteichoic acid synthesis (n=24), linked, N-acetylglucosamine substituted (rxn10314_c0), EC 2.7.8.-
   Anteisopentadecanoyllipoteichoic acid (n=24), linked, unsubstituted + 24 UDP-N-acetylglucosamine ⇌ 24 UDP + Anteisopentadecanoyllipoteichoic acid (n=24), linked, N-acetyl-D-glucosamine  (cytosol_0)
   Genes: bin_29_2_acIII_CDS_1586

158. DNA replication (rxn13783_c0)
   → DNA replication  (cytosol_0)
   Genes: bin_29_2_acIII_CDS_655 and bin_29_2_acIII_CDS_654 and bin_29_2_acIII_CDS_1504 and unknown genes and bin_29_2_acIII_CDS_1853 and bin_29_2_acIII_CDS_631 and bin_29_2_acIII_CDS_2442 and unknown gene and bin_29_2_acIII_CDS_2175 and bin_29_2_acIII_CDS_2443 and bin_29_2_acIII_CDS_1364 and bin_29_2_acIII_CDS_2177 and bin_29_2_acIII_CDS_649 and bin_29_2_acIII_CDS_2196 and bin_29_2_acIII_CDS_302 and bin_29_2_acIII_CDS_651 and bin_29_2_acIII_CDS_1295 and unknown gene and bin_29_2_acIII_CDS_997 and bin_29_2_acIII_CDS_1363

159. Lysophospholipase L2 (2-acylglycerophosphoglycerol, n-C14:1) (rxn08847_c0), EC 3.1.1.5
   H2O + 2-Acyl-sn-glycero-3-phosphoglycerol tetradec-7-enoyl → H+ + tetradecenoate + Glycerophosphoglycerol  (cytosol_0)
   Genes: bin_29_2_acIII_CDS_795

160. 1-octadec-7-enoyl-sn-glycerol 3-phosphate O-acyltransferase (n-C18:1) (rxn08089_c0), EC 2.3.1.51
   1-octadec-11-enoyl-sn-glycerol 3-phosphate + Octadecenoyl-ACP → ACP + 1,2-dioctadec-11-enoyl-sn-glycerol 3-phosphate  (cytosol_0)
   Genes: bin_29_2_acIII_CDS_1892

161. CDP-diacylglycerol synthetase (n-C18:1) (rxn08312_c0), EC 2.7.7.41
   1,2-dioctadec-11-enoyl-sn-glycerol 3-phosphate + CTP ⇌ CDP-1,2-dioctadec-11-enoylglycerol + PPi  (cytosol_0)
   Genes: bin_29_2_acIII_CDS_1020

162. 14-methyl-trans-pentadec-2-enoyl-ACP:NADP+ oxidoreductase (A-specific) (rxn05432_c0), EC 1.3.1.0
   14-methyl-trans-pentadec-2-enoyl-ACP + H+ + NADPH → 14-methyl-pentadecanoyl-ACP + NADP  (cytosol_0)
   Genes: bin_29_2_acIII_CDS_1266

163. succinate dehyrdogenase (rxn10126_c0)
   Ubiquinone-8 + FADH2 → FAD + Ubiquinol-8  (cytosol_0)
   Genes: (bin_29_2_acIII_CDS_2147 and bin_29_2_acIII_CDS_2146) or bin_29_2_acIII_CDS_2144 or bin_29_2_acIII_CDS_2145

164. 1-tetradecanoyl-sn-glycerol 3-phosphate O-acyltransferase (n-C12:0) (rxn08083_c0), EC 2.3.1.51
   1-dodecanoyl-sn-glycerol 3-phosphate + Dodecanoyl-ACP → 1,2-didodecanoyl-sn-glycerol 3-phosphate + ACP  (cytosol_0)
   Genes: bin_29_2_acIII_CDS_1892

165. CDP-diacylglycerol synthetase (n-C12:0) (rxn08306_c0), EC 2.7.7.41
   1,2-didodecanoyl-sn-glycerol 3-phosphate + CTP ⇌ PPi + CDP-1,2-didodecanoylglycerol  (cytosol_0)
   Genes: bin_29_2_acIII_CDS_1020

166. Lysophospholipase L1 (2-acylglycerophosphoethanolamine, n-C18:0) (periplasm) (rxn08808_c0), EC 3.1.1.5
   H+ + H2O + L-2-Lysophosphatidylethanolamine → ocdca + Glycerophosphoethanolamine  (cytosol_0)
   Genes: bin_29_2_acIII_CDS_795

167. 13-methyl-trans-tetra-dec-2-enoyl-ACP:NADP+ oxidoreductase (A-specific) (rxn05403_c0), EC 1.3.1.0
   H+ + 13-methyl-trans-tetra-dec-2-enoyl-ACP + NADPH → 13-methyl-tetra-decanoyl-ACP + NADP  (cytosol_0)
   Genes: bin_29_2_acIII_CDS_1266

168. 13-methyl-tetra-decanoyl-ACP:malonyl-[acyl-carrier-protein] C-acyltransferase (decarboxylating) (rxn05404_c0), EC 2.3.1.0
   13-methyl-tetra-decanoyl-ACP + H+ + Malonyl-acyl-carrierprotein- → 15-methyl-3-oxo-hexa-decanoyl-ACP + ACP + CO2  (cytosol_0)
   Genes: (bin_29_2_acIII_CDS_1472 or bin_29_2_acIII_CDS_2084) and bin_29_2_acIII_CDS_1474

169. 15-methyl-3-oxo-hexa-decanoyl-ACP:NADP+ oxidoreductase (rxn05405_c0), EC 1.1.1.0
   15-methyl-3-oxo-hexa-decanoyl-ACP + H+ + NADPH ⇌ NADP + 15-methyl-3-hydroxy-hexa-decanoyl-ACP  (cytosol_0)
   Genes: bin_29_2_acIII_CDS_2321 or bin_29_2_acIII_CDS_811 or bin_29_2_acIII_CDS_758 or bin_29_2_acIII_CDS_1041 or bin_29_2_acIII_CDS_925 or bin_29_2_acIII_CDS_866 or bin_29_2_acIII_CDS_859 or bin_29_2_acIII_CDS_1399 or bin_29_2_acIII_CDS_2358 or bin_29_2_acIII_CDS_1245 or bin_29_2_acIII_CDS_856 or bin_29_2_acIII_CDS_42 or bin_29_2_acIII_CDS_208

170. 2-Acetolactate methylmutase (rxn02187_c0), EC 5.4.99.3
   ALCTT ⇌ 2-Oxo-3-hydroxyisovalerate  (cytosol_0)
   Genes: bin_29_2_acIII_CDS_1998

171. CDP-glycerol:poly(glycerophosphate) glycerophosphotransferase (rxn10192_c0), EC 2.7.8.12
   N-Acetyl-beta-D-mannosaminyl-1,4-N-acetyl-D- glucosaminyldiphosphoundecaprenol + 45 CDPglycerol ⇌ Prenol-45n teichoic acid + 45 CMP  (cytosol_0)
   Genes: unknown gene and bin_29_2_acIII_CDS_1780

172. PPTT (rxn03892_c0), EC 2.5.1.33
   pendp + Isopentenyldiphosphate → all-trans-Hexaprenyl diphosphate + PPi  (cytosol_0)
   Genes: bin_29_2_acIII_CDS_914

173. trans-hexaprenyltranstransferase (rxn03891_c0), EC 2.5.1.30
   all-trans-Hexaprenyl diphosphate + Isopentenyldiphosphate → all-trans-Heptaprenyl diphosphate + PPi  (cytosol_0)
   Genes: bin_29_2_acIII_CDS_914

174. rxn12008 (rxn12008_c0), EC 2.5.1.-
   Isopentenyldiphosphate + all-trans-Heptaprenyl diphosphate → Farnesylfarnesylgeraniol + PPi  (cytosol_0)
   Genes: bin_29_2_acIII_CDS_914

175. 4-methyl-trans-hex-2-enoyl-ACP:NADP+ oxidoreductase (A-specific) (rxn05362_c0), EC 1.3.1.0
   H+ + 4-methyl-trans-hex-2-enoyl-ACP + NADPH → NADP + 4-methyl-hexanoyl-ACP  (cytosol_0)
   Genes: bin_29_2_acIII_CDS_1266

176. 4-methyl-hexanoyl-ACP:malonyl-[acyl-carrier-protein] C-acyltransferase (decarboxylating) (rxn05363_c0), EC 2.3.1.0
   H+ + Malonyl-acyl-carrierprotein- + 4-methyl-hexanoyl-ACP → ACP + CO2 + 6-methyl-3-oxo-octanoyl-ACP  (cytosol_0)
   Genes: (bin_29_2_acIII_CDS_1472 or bin_29_2_acIII_CDS_2084) and bin_29_2_acIII_CDS_1474

177. 6-methyl-3-oxo-octanoyl-ACP:NADP+ oxidoreductase (rxn05364_c0), EC 1.1.1.0
   H+ + 6-methyl-3-oxo-octanoyl-ACP + NADPH ⇌ 6-methyl-3-hydroxy-octanoyl-ACP + NADP  (cytosol_0)
   Genes: bin_29_2_acIII_CDS_2321 or bin_29_2_acIII_CDS_811 or bin_29_2_acIII_CDS_758 or bin_29_2_acIII_CDS_1041 or bin_29_2_acIII_CDS_925 or bin_29_2_acIII_CDS_866 or bin_29_2_acIII_CDS_859 or bin_29_2_acIII_CDS_1399 or bin_29_2_acIII_CDS_2358 or bin_29_2_acIII_CDS_1245 or bin_29_2_acIII_CDS_856 or bin_29_2_acIII_CDS_42 or bin_29_2_acIII_CDS_208

178. palmitoyl-1-acylglycerol-3-phosphate O-acyltransferase (rxn10211_c0), EC 2.3.1.51
   Palmitoyl-CoA + 1-hexadecanoyl-sn-glycerol 3-phosphate → 1,2-dihexadecanoyl-sn-glycerol 3-phosphate + CoA  (cytosol_0)
   Genes: bin_29_2_acIII_CDS_1892

179. CDP-diacylglycerol synthetase (n-C16:0) (rxn08309_c0), EC 2.7.7.41
   1,2-dihexadecanoyl-sn-glycerol 3-phosphate + CTP ⇌ PPi + CDP-1,2-dihexadecanoylglycerol  (cytosol_0)
   Genes: bin_29_2_acIII_CDS_1020

180. 14-methyl-trans-hexa-dec-2-enoyl-ACP:NADP+ oxidoreductase (A-specific) (rxn05382_c0), EC 1.3.1.0
   14-methyl-trans-hexa-dec-2-enoyl-ACP + H+ + NADPH → 14-methyl-hexa-decanoyl-ACP + NADP  (cytosol_0)
   Genes: bin_29_2_acIII_CDS_1266

181. Dihydrolipoamide:NAD+ oxidoreductase (rxn01241_c0), EC 1.8.1.4
   Dihydrolipoamide + NAD ⇌ Lipoamide + H+ + NADH  (cytosol_0)
   Genes: bin_29_2_acIII_CDS_2128 or bin_29_2_acIII_CDS_1375

182. Sulfate adenyltransferase (rxn09240_c0), EC 2.7.7.4
   ATP + Sulfate + H2O + GTP ⇌ APS + Phosphate + PPi + GDP  (cytosol_0)
   Genes: bin_29_2_acIII_CDS_270 and bin_29_2_acIII_CDS_269

183. RNA transcription (rxn13784_c0)
   → RNA transcription  (cytosol_0)
   Genes: bin_29_2_acIII_CDS_634 and bin_29_2_acIII_CDS_1370 and bin_29_2_acIII_CDS_647 and unknown gene and bin_29_2_acIII_CDS_341 and unknown genes and bin_29_2_acIII_CDS_1837 and bin_29_2_acIII_CDS_373 and bin_29_2_acIII_CDS_1855 and bin_29_2_acIII_CDS_374 and unknown gene and bin_29_2_acIII_CDS_1545

184. 15-methyl-trans-hexa-dec-2-enoyl-ACP:NADP+ oxidoreductase (A-specific) (rxn05407_c0), EC 1.3.1.0
   H+ + 15-methyl-trans-hexa-dec-2-enoyl-ACP + NADPH → NADP + 15-methyl-hexa-decanoyl-ACP  (cytosol_0)
   Genes: bin_29_2_acIII_CDS_1266

185. 1-hexadecanoyl-sn-glycerol 3-phosphate O-acyltransferase (n-C16:0) (rxn08086_c0), EC 2.3.1.51
   1-hexadecanoyl-sn-glycerol 3-phosphate + Palmitoyl-ACP → ACP + 1,2-dihexadecanoyl-sn-glycerol 3-phosphate  (cytosol_0)
   Genes: bin_29_2_acIII_CDS_1892

186. NG,NG-Dimethyl-L-arginine dimethylamidohydrolase (rxn01819_c0), EC 3.5.3.18
   NG,NG-Dimethyl-L-arginine + H2O → (CH3)2NH + Citrulline  (cytosol_0)
   Genes: bin_29_2_acIII_CDS_742 or bin_29_2_acIII_CDS_295

187. L-Lactate dehydrogenase (ubiquinone) (rxn08792_c0), EC 1.1.2.3
   Ubiquinone-8 + L-Lactate → Ubiquinol-8 + Pyruvate  (cytosol_0)
   Genes: bin_29_2_acIII_CDS_1669 or bin_29_2_acIII_CDS_2344

188. 2-Acetolactate pyruvate-lyase (carboxylating) (rxn02185_c0), EC 2.2.1.6
   ALCTT + TPP ⇌ 2-Hydroxyethyl-ThPP + Pyruvate  (cytosol_0)
   Genes: (bin_29_2_acIII_CDS_2359 or bin_29_2_acIII_CDS_2351 or bin_29_2_acIII_CDS_2000) and bin_29_2_acIII_CDS_1999

189. (S)-2-Aceto-2-hydroxybutanoate pyruvate-lyase (carboxylating) (rxn03194_c0), EC 2.2.1.6
   2-Hydroxyethyl-ThPP + 2-Oxobutyrate ⇌ 2-Aceto-2-hydroxybutanoate + TPP  (cytosol_0)
   Genes: (bin_29_2_acIII_CDS_2359 or bin_29_2_acIII_CDS_2351 or bin_29_2_acIII_CDS_2000) and bin_29_2_acIII_CDS_1999

190. 8-methyl-trans-dec-2-enoyl-ACP:NADP+ oxidoreductase (A-specific) (rxn05370_c0), EC 1.3.1.0
   8-methyl-trans-dec-2-enoyl-ACP + H+ + NADPH → 8-methyl-decanoyl-ACP + NADP  (cytosol_0)
   Genes: bin_29_2_acIII_CDS_1266

191. 8-methyl-decanoyl-ACP:malonyl-[acyl-carrier-protein] C-acyltransferase (decarboxylating) (rxn05371_c0), EC 2.3.1.0
   8-methyl-decanoyl-ACP + H+ + Malonyl-acyl-carrierprotein- → ACP + CO2 + 10-methyl-3-oxo-dodecanoyl-ACP  (cytosol_0)
   Genes: (bin_29_2_acIII_CDS_1472 or bin_29_2_acIII_CDS_2084) and bin_29_2_acIII_CDS_1474

192. 10-methyl-3-oxo-dodecanoyl-ACP:NADP+ oxidoreductase (rxn05372_c0), EC 1.1.1.0
   H+ + 10-methyl-3-oxo-dodecanoyl-ACP + NADPH ⇌ 10-methyl-3-hydroxy-dodecanoyl-ACP + NADP  (cytosol_0)
   Genes: bin_29_2_acIII_CDS_2321 or bin_29_2_acIII_CDS_811 or bin_29_2_acIII_CDS_758 or bin_29_2_acIII_CDS_1041 or bin_29_2_acIII_CDS_925 or bin_29_2_acIII_CDS_866 or bin_29_2_acIII_CDS_859 or bin_29_2_acIII_CDS_1399 or bin_29_2_acIII_CDS_2358 or bin_29_2_acIII_CDS_1245 or bin_29_2_acIII_CDS_856 or bin_29_2_acIII_CDS_42 or bin_29_2_acIII_CDS_208

193. anteisoheptadecanoyl-lipoteichoic acid synthesis (n=24), linked, unsubstituted (rxn10293_c0), EC 2.7.8.12
   Diglucosyl-1,2 dianteisoheptadecanoylglycerol + 24 CDPglycerol ⇌ Anteisoheptadecanoyllipoteichoic acid (n=24), linked, unsubstituted + 24 CMP  (cytosol_0)
   Genes: bin_29_2_acIII_CDS_1780

194. anteisoheptadecanoyl-lipoteichoic acid synthesis (n=24), linked, N-acetylglucosamine substituted (rxn10311_c0), EC 2.7.8.-
   24 UDP-N-acetylglucosamine + Anteisoheptadecanoyllipoteichoic acid (n=24), linked, unsubstituted ⇌ 24 UDP + Anteisoheptadecanoyllipoteichoic acid (n=24), linked, N-acetyl-D-glucosamine  (cytosol_0)
   Genes: bin_29_2_acIII_CDS_1586

195. MECDPDH (rxn05293_c0)
   H+ + 2-C-methyl-D-erythritol2-4-cyclodiphosphate + NADH → H2O + NAD + 1-Hydroxy-2-methyl-2-butenyl 4-diphosphate  (cytosol_0)
   Genes: bin_29_2_acIII_CDS_1547

196. 12-methyl-trans-tetra-dec-2-enoyl-ACP:NADP+ oxidoreductase (A-specific) (rxn05378_c0), EC 1.3.1.0
   H+ + 12-methyl-trans-tetra-dec-2-enoyl-ACP + NADPH → 12-methyl-tetra-decanoyl-ACP + NADP  (cytosol_0)
   Genes: bin_29_2_acIII_CDS_1266

197. 12-methyl-tetra-decanoyl-ACP:malonyl-[acyl-carrier-protein] C-acyltransferase (decarboxylating) (rxn05379_c0), EC 2.3.1.0
   12-methyl-tetra-decanoyl-ACP + H+ + Malonyl-acyl-carrierprotein- → ACP + CO2 + 14-methyl-3-oxo-hexa-decanoyl-ACP  (cytosol_0)
   Genes: (bin_29_2_acIII_CDS_1472 or bin_29_2_acIII_CDS_2084) and bin_29_2_acIII_CDS_1474

198. 14-methyl-3-oxo-hexa-decanoyl-ACP:NADP+ oxidoreductase (rxn05380_c0), EC 1.1.1.0
   H+ + 14-methyl-3-oxo-hexa-decanoyl-ACP + NADPH ⇌ 14-methyl-3-hydroxy-hexa-decanoyl-ACP + NADP  (cytosol_0)
   Genes: bin_29_2_acIII_CDS_2321 or bin_29_2_acIII_CDS_811 or bin_29_2_acIII_CDS_758 or bin_29_2_acIII_CDS_1041 or bin_29_2_acIII_CDS_925 or bin_29_2_acIII_CDS_866 or bin_29_2_acIII_CDS_859 or bin_29_2_acIII_CDS_1399 or bin_29_2_acIII_CDS_2358 or bin_29_2_acIII_CDS_1245 or bin_29_2_acIII_CDS_856 or bin_29_2_acIII_CDS_42 or bin_29_2_acIII_CDS_208

199. guanylate kinase (GMP:dATP) (rxn09562_c0), EC 2.7.4.8
   GMP + dATP ⇌ dADP + GDP  (cytosol_0)
   Genes: bin_29_2_acIII_CDS_1299

200. 5-methyl-trans-hex-2-enoyl-ACP:NADP+ oxidoreductase (A-specific) (rxn05387_c0), EC 1.3.1.0
   H+ + 5-methyl-trans-hex-2-enoyl-ACP + NADPH → NADP + 5-methyl-hexanoyl-ACP  (cytosol_0)
   Genes: bin_29_2_acIII_CDS_1266

201. 5-methyl-hexanoyl-ACP:malonyl-[acyl-carrier-protein] C-acyltransferase (decarboxylating) (rxn05388_c0), EC 2.3.1.0
   H+ + 5-methyl-hexanoyl-ACP + Malonyl-acyl-carrierprotein- → ACP + CO2 + 7-methyl-3-oxo-octanoyl-ACP  (cytosol_0)
   Genes: (bin_29_2_acIII_CDS_1472 or bin_29_2_acIII_CDS_2084) and bin_29_2_acIII_CDS_1474

202. 7-methyl-3-oxo-octanoyl-ACP:NADP+ oxidoreductase (rxn05389_c0), EC 1.1.1.0
   H+ + 7-methyl-3-oxo-octanoyl-ACP + NADPH ⇌ NADP + 7-methyl-3-hydroxy-octanoyl-ACP  (cytosol_0)
   Genes: bin_29_2_acIII_CDS_2321 or bin_29_2_acIII_CDS_811 or bin_29_2_acIII_CDS_758 or bin_29_2_acIII_CDS_1041 or bin_29_2_acIII_CDS_925 or bin_29_2_acIII_CDS_866 or bin_29_2_acIII_CDS_859 or bin_29_2_acIII_CDS_1399 or bin_29_2_acIII_CDS_2358 or bin_29_2_acIII_CDS_1245 or bin_29_2_acIII_CDS_856 or bin_29_2_acIII_CDS_42 or bin_29_2_acIII_CDS_208

203. Glycolate oxidase (rxn08655_c0)
   Ubiquinone-8 + Glycolate ⇌ Ubiquinol-8 + Glyoxalate  (cytosol_0)
   Genes: unknown gene and bin_29_2_acIII_CDS_2356 and unknown gene

204. aldehyde dehydrogenase (glyoxylate, NAD) (rxn05734_c0)
   H2O + Glyoxalate + NAD ⇌ 2 H+ + Oxalate + NADH  (cytosol_0)
   Genes: bin_29_2_acIII_CDS_1243 or bin_29_2_acIII_CDS_1523 or bin_29_2_acIII_CDS_2372 or bin_29_2_acIII_CDS_1659 or bin_29_2_acIII_CDS_1524 or bin_29_2_acIII_CDS_1479 or bin_29_2_acIII_CDS_1061 or bin_29_2_acIII_CDS_2360

205. 10-methyl-trans-dodec-2-enoyl-ACP:NADP+ oxidoreductase (A-specific) (rxn05374_c0), EC 1.3.1.0
   H+ + 10-methyl-trans-dodec-2-enoyl-ACP + NADPH → 10-methyl-dodecanoyl-ACP + NADP  (cytosol_0)
   Genes: bin_29_2_acIII_CDS_1266

206. 10-methyl-dodecanoyl-ACP:malonyl-[acyl-carrier-protein] C-acyltransferase (decarboxylating) (rxn05375_c0), EC 2.3.1.0
   10-methyl-dodecanoyl-ACP + H+ + Malonyl-acyl-carrierprotein- → ACP + CO2 + 12-methyl-3-oxo-tetra-decanoyl-ACP  (cytosol_0)
   Genes: (bin_29_2_acIII_CDS_1472 or bin_29_2_acIII_CDS_2084) and bin_29_2_acIII_CDS_1474

207. 12-methyl-3-oxo-tetra-decanoyl-ACP:NADP+ oxidoreductase (rxn05376_c0), EC 1.1.1.0
   H+ + 12-methyl-3-oxo-tetra-decanoyl-ACP + NADPH ⇌ 12-methyl-3-hydroxy-tetra-decanoyl-ACP + NADP  (cytosol_0)
   Genes: bin_29_2_acIII_CDS_2321 or bin_29_2_acIII_CDS_811 or bin_29_2_acIII_CDS_758 or bin_29_2_acIII_CDS_1041 or bin_29_2_acIII_CDS_925 or bin_29_2_acIII_CDS_866 or bin_29_2_acIII_CDS_859 or bin_29_2_acIII_CDS_1399 or bin_29_2_acIII_CDS_2358 or bin_29_2_acIII_CDS_1245 or bin_29_2_acIII_CDS_856 or bin_29_2_acIII_CDS_42 or bin_29_2_acIII_CDS_208

208. 1-hexadec-7-enoyl-sn-glycerol 3-phosphate O-acyltransferase (n-C16:1) (rxn08087_c0), EC 2.3.1.51
   Hexadecenoyl-ACP + 1-hexadec-9-enoyl-sn-glycerol 3-phosphate → ACP + 1,2-dihexadec-9-enoyl-sn-glycerol 3-phosphate  (cytosol_0)
   Genes: bin_29_2_acIII_CDS_1892

209. CDP-diacylglycerol synthetase (n-C16:1) (rxn08310_c0), EC 2.7.7.41
   1,2-dihexadec-9-enoyl-sn-glycerol 3-phosphate + CTP ⇌ PPi + CDP-1,2-dihexadec-9-enoylglycerol  (cytosol_0)
   Genes: bin_29_2_acIII_CDS_1020

210. 10-methyl-trans-undec-2-enoyl-ACP:NADP+ oxidoreductase (A-specific) (rxn05424_c0), EC 1.3.1.0
   H+ + 10-methyl-trans-undec-2-enoyl-ACP + NADPH → NADP + 10-methyl-undecanoyl-ACP  (cytosol_0)
   Genes: bin_29_2_acIII_CDS_1266

211. 10-methyl-undecanoyl-ACP:malonyl-[acyl-carrier-protein] C-acyltransferase (decarboxylating) (rxn05425_c0), EC 2.3.1.0
   H+ + Malonyl-acyl-carrierprotein- + 10-methyl-undecanoyl-ACP → 12-methyl-3-oxo-tridecanoyl-ACP + ACP + CO2  (cytosol_0)
   Genes: (bin_29_2_acIII_CDS_1472 or bin_29_2_acIII_CDS_2084) and bin_29_2_acIII_CDS_1474

212. 12-methyl-3-oxo-tridecanoyl-ACP:NADP+ oxidoreductase (rxn05426_c0), EC 1.1.1.0
   12-methyl-3-oxo-tridecanoyl-ACP + H+ + NADPH ⇌ NADP + 12-methyl-3-hydroxy-tridecanoyl-ACP  (cytosol_0)
   Genes: bin_29_2_acIII_CDS_2321 or bin_29_2_acIII_CDS_811 or bin_29_2_acIII_CDS_758 or bin_29_2_acIII_CDS_1041 or bin_29_2_acIII_CDS_925 or bin_29_2_acIII_CDS_866 or bin_29_2_acIII_CDS_859 or bin_29_2_acIII_CDS_1399 or bin_29_2_acIII_CDS_2358 or bin_29_2_acIII_CDS_1245 or bin_29_2_acIII_CDS_856 or bin_29_2_acIII_CDS_42 or bin_29_2_acIII_CDS_208

213. adenylate kinase (Inorganic triphosphate) (rxn10052_c0), EC 2.7.4.3
   H+ + AMP + Triphosphate ⇌ PPi + ADP  (cytosol_0)
   Genes: bin_29_2_acIII_CDS_346

214. Ferredoxin:NADP+ oxidoreductase (rxn05937_c0), EC 1.18.1.2
   H+ + NADP + Reducedferredoxin ⇌ Oxidizedferredoxin + NADPH  (cytosol_0)
   Genes: bin_29_2_acIII_CDS_915 or bin_29_2_acIII_CDS_1113

215. 1L-myo-Inositol-1-phosphate lyase (isomerizing) (rxn00609_c0), EC 5.5.1.4
   Inositol 1-phosphate ⇌ D-glucose-6-phosphate  (cytosol_0)
   Genes: bin_29_2_acIII_CDS_633

216. myristoyl-lipoteichoic acid synthesis (n=24), linked, unsubstituted (rxn10290_c0), EC 2.7.8.12
   Diglucosyl-1,2 dimyristoylglycerol + 24 CDPglycerol ⇌ Myristoyllipoteichoic acid (n=24), linked, unsubstituted + 24 CMP  (cytosol_0)
   Genes: bin_29_2_acIII_CDS_1780

217. myristoyl-lipoteichoic acid synthesis (n=24), linked, N-acetylglucosamine substituted (rxn10308_c0), EC 2.7.8.-
   Myristoyllipoteichoic acid (n=24), linked, unsubstituted + 24 UDP-N-acetylglucosamine ⇌ 24 UDP + Myristoyllipoteichoic acid (n=24), linked, N-acetyl-D-glucosamine  (cytosol_0)
   Genes: bin_29_2_acIII_CDS_1586

218. 1-octadecanoyl-sn-glycerol 3-phosphate O-acyltransferase (n-C18:0) (rxn08088_c0), EC 2.3.1.51
   Octadecanoyl-ACP + 1-octadecanoyl-sn-glycerol 3-phosphate → ACP + 1,2-dioctadecanoyl-sn-glycerol 3-phosphate  (cytosol_0)
   Genes: bin_29_2_acIII_CDS_1892

219. Lysophospholipase L2 (2-acylglycerophosphotidate, n-C14:1) (rxn08819_c0), EC 3.1.1.5
   H2O + 2-tetradec-7-enoyl-sn-glycerol 3-phosphate → H+ + Glycerol-3-phosphate + tetradecenoate  (cytosol_0)
   Genes: bin_29_2_acIII_CDS_795

220. Undecaprenyl-diphospho-N-acetylmuramoyl-(N-acetylglucosamine)- (rxn03406_c0), EC 6.3.1.2
   ATP + NH3 + Undecaprenyl-diphospho-N-acetylmuramoyl-(N-acetylglucosamine)-L-alanyl-D-glutamyl-L-lysyl-D-alanyl-D-alanine → H+ + Phosphate + Undecaprenyl-diphospho-N-acetylmuramoyl-(N-acetylglucosamine)-L-alanyl-D-glutaminyl-L-lysyl-D-alanyl-D-alanine + ADP  (cytosol_0)
   Genes: bin_29_2_acIII_CDS_1382 or bin_29_2_acIII_CDS_1380

221. 3-Hydroxy-2-methylpropanoate:NAD+ oxidoreductase (rxn01480_c0), EC 1.1.1.35
   3-Hydroxyisobutyrate + NAD ⇌ H+ + 3-Oxo-2-methylpropanoate + NADH  (cytosol_0)
   Genes: bin_29_2_acIII_CDS_1352

222. 2-Methyl-3-oxopropanoate:NAD+ oxidoreductase (CoA-propanoylating) (rxn00671_c0), EC 1.2.1.27
   3-Oxo-2-methylpropanoate + NAD + CoA ⇌ Propionyl-CoA + CO2 + NADH  (cytosol_0)
   Genes: bin_29_2_acIII_CDS_1134

223. aldehyde dehydrogenase (aminoacetaldehyde, NAD) (rxn05735_c0)
   H2O + NAD + Aminoacetaldehyde → 2 H+ + NADH + Glycine  (cytosol_0)
   Genes: bin_29_2_acIII_CDS_1243 or bin_29_2_acIII_CDS_1523 or bin_29_2_acIII_CDS_2372 or bin_29_2_acIII_CDS_1659 or bin_29_2_acIII_CDS_1524 or bin_29_2_acIII_CDS_1479 or bin_29_2_acIII_CDS_1061 or bin_29_2_acIII_CDS_2360

224. aminopeptidase (rxn12638_c0)
   gly-pro-L + H2O → H+ + L-Proline + Glycine  (cytosol_0)
   Genes: bin_29_2_acIII_CDS_207 or bin_29_2_acIII_CDS_1711 or (bin_29_2_acIII_CDS_345 or bin_29_2_acIII_CDS_1385) or (bin_29_2_acIII_CDS_88 or bin_29_2_acIII_CDS_1374)

225. aminopeptidase (rxn12643_c0), EC 3.4.13.18
   H2O + Ala-Leu → L-Leucine + L-Alanine  (cytosol_0)
   Genes: bin_29_2_acIII_CDS_207 or bin_29_2_acIII_CDS_1711 or (bin_29_2_acIII_CDS_345 or bin_29_2_acIII_CDS_1385) or (bin_29_2_acIII_CDS_88 or bin_29_2_acIII_CDS_1374)

226. stearoyl-lipoteichoic acid synthesis (n=24), linked, unsubstituted (rxn10291_c0), EC 2.7.8.12
   Diglucosyl-1,2 distearoylglycerol + 24 CDPglycerol ⇌ Stearoyllipoteichoic acid (n=24), linked, unsubstituted + 24 CMP  (cytosol_0)
   Genes: bin_29_2_acIII_CDS_1780

227. stearoyl-lipoteichoic acid synthesis (n=24), linked, N-acetylglucosamine substituted (rxn10309_c0), EC 2.7.8.-
   Stearoyllipoteichoic acid (n=24), linked, unsubstituted + 24 UDP-N-acetylglucosamine ⇌ 24 UDP + Stearoyllipoteichoic acid (n=24), linked, N-acetyl-D-glucosamine  (cytosol_0)
   Genes: bin_29_2_acIII_CDS_1586

228. 11-methyl-trans-dodec-2-enoyl-ACP:NADP+ oxidoreductase (A-specific) (rxn05399_c0), EC 1.3.1.0
   H+ + 11-methyl-trans-dodec-2-enoyl-ACP + NADPH → NADP + 11-methyl-dodecanoyl-ACP  (cytosol_0)
   Genes: bin_29_2_acIII_CDS_1266

229. 11-methyl-dodecanoyl-ACP:malonyl-[acyl-carrier-protein] C-acyltransferase (decarboxylating) (rxn05400_c0), EC 2.3.1.0
   H+ + Malonyl-acyl-carrierprotein- + 11-methyl-dodecanoyl-ACP → 13-methyl-3-oxo-tetra-decanoyl-ACP + ACP + CO2  (cytosol_0)
   Genes: (bin_29_2_acIII_CDS_1472 or bin_29_2_acIII_CDS_2084) and bin_29_2_acIII_CDS_1474

230. 13-methyl-3-oxo-tetra-decanoyl-ACP:NADP+ oxidoreductase (rxn05401_c0), EC 1.1.1.0
   13-methyl-3-oxo-tetra-decanoyl-ACP + H+ + NADPH ⇌ NADP + 13-methyl-3-hydroxy-tetra-decanoyl-ACP  (cytosol_0)
   Genes: bin_29_2_acIII_CDS_2321 or bin_29_2_acIII_CDS_811 or bin_29_2_acIII_CDS_758 or bin_29_2_acIII_CDS_1041 or bin_29_2_acIII_CDS_925 or bin_29_2_acIII_CDS_866 or bin_29_2_acIII_CDS_859 or bin_29_2_acIII_CDS_1399 or bin_29_2_acIII_CDS_2358 or bin_29_2_acIII_CDS_1245 or bin_29_2_acIII_CDS_856 or bin_29_2_acIII_CDS_42 or bin_29_2_acIII_CDS_208

231. isotetradecanoyl-lipoteichoic acid synthesis (n=24), linked, unsubstituted (rxn10294_c0), EC 2.7.8.12
   Diglucosyl-1,2 diisotetradecanoylglycerol + 24 CDPglycerol ⇌ Isotetradecanoyllipoteichoic acid (n=24), linked, unsubstituted + 24 CMP  (cytosol_0)
   Genes: bin_29_2_acIII_CDS_1780

232. isotetradecanoyl-lipoteichoic acid synthesis (n=24), linked, N-acetylglucosamine substituted (rxn10312_c0), EC 2.7.8.-
   Isotetradecanoyllipoteichoic acid (n=24), linked, unsubstituted + 24 UDP-N-acetylglucosamine ⇌ 24 UDP + Isotetradecanoyllipoteichoic acid (n=24), linked, N-acetyl-D-glucosamine  (cytosol_0)
   Genes: bin_29_2_acIII_CDS_1586

233. 1-tetradec-7-enoyl-sn-glycerol 3-phosphate O-acyltransferase (n-C14:1) (rxn08085_c0), EC 2.3.1.51
   Tetradecenoyl-ACP + 1-tetradec-7-enoyl-sn-glycerol 3-phosphate → ACP + 1,2-ditetradec-7-enoyl-sn-glycerol 3-phosphate  (cytosol_0)
   Genes: bin_29_2_acIII_CDS_1892

234. CDP-diacylglycerol synthetase (n-C14:1) (rxn08308_c0), EC 2.7.7.41
   1,2-ditetradec-7-enoyl-sn-glycerol 3-phosphate + CTP ⇌ PPi + CDP-1,2-ditetradec-7-enoylglycerol  (cytosol_0)
   Genes: bin_29_2_acIII_CDS_1020

235. 8-methyl-trans-non-2-enoyl-ACP:NADP+ oxidoreductase (A-specific) (rxn05420_c0), EC 1.3.1.0
   8-methyl-trans-non-2-enoyl-ACP + H+ + NADPH → 8-methyl-nonanoyl-ACP + NADP  (cytosol_0)
   Genes: bin_29_2_acIII_CDS_1266

236. 8-methyl-nonanoyl-ACP:malonyl-[acyl-carrier-protein] C-acyltransferase (decarboxylating) (rxn05421_c0), EC 2.3.1.0
   8-methyl-nonanoyl-ACP + H+ + Malonyl-acyl-carrierprotein- → ACP + 10-methyl-3-oxo-undecanoyl-ACP + CO2  (cytosol_0)
   Genes: (bin_29_2_acIII_CDS_1472 or bin_29_2_acIII_CDS_2084) and bin_29_2_acIII_CDS_1474

237. 10-methyl-3-oxo-undecanoyl-ACP:NADP+ oxidoreductase (rxn05422_c0), EC 1.1.1.0
   H+ + 10-methyl-3-oxo-undecanoyl-ACP + NADPH ⇌ NADP + 10-methyl-3-hydroxy-undecanoyl-ACP  (cytosol_0)
   Genes: bin_29_2_acIII_CDS_2321 or bin_29_2_acIII_CDS_811 or bin_29_2_acIII_CDS_758 or bin_29_2_acIII_CDS_1041 or bin_29_2_acIII_CDS_925 or bin_29_2_acIII_CDS_866 or bin_29_2_acIII_CDS_859 or bin_29_2_acIII_CDS_1399 or bin_29_2_acIII_CDS_2358 or bin_29_2_acIII_CDS_1245 or bin_29_2_acIII_CDS_856 or bin_29_2_acIII_CDS_42 or bin_29_2_acIII_CDS_208

238. Lysophospholipase L1 (2-acylglycerophosphotidate, n-C14:1) (periplasm) (rxn08798_c0), EC 3.1.1.5
   H2O + 1-tetradec-7-enoyl-sn-glycerol 3-phosphate → H+ + Glycerol-3-phosphate + tetradecenoate  (cytosol_0)
   Genes: bin_29_2_acIII_CDS_795

239. 1-tetradecanoyl-sn-glycerol 3-phosphate O-acyltransferase (n-C14:0) (rxn08084_c0), EC 2.3.1.51
   1-tetradecanoyl-sn-glycerol 3-phosphate + Myristoyl-ACP → 1,2-ditetradecanoyl-sn-glycerol 3-phosphate + ACP  (cytosol_0)
   Genes: bin_29_2_acIII_CDS_1892

240. palmitoyl-lipoteichoic acid synthesis (n=24), linked, unsubstituted (rxn10289_c0), EC 2.7.8.12
   Diglucosyl-1,2 dipalmitoylglycerol + 24 CDPglycerol ⇌ Palmitoyllipoteichoic acid (n=24), linked, unsubstituted + 24 CMP  (cytosol_0)
   Genes: bin_29_2_acIII_CDS_1780

241. palmitoyl-lipoteichoic acid synthesis (n=24), linked, N-acetylglucosamine substituted (rxn10307_c0), EC 2.7.8.-
   Palmitoyllipoteichoic acid (n=24), linked, unsubstituted + 24 UDP-N-acetylglucosamine ⇌ 24 UDP + Palmitoyllipoteichoic acid (n=24), linked, N-acetyl-D-glucosamine  (cytosol_0)
   Genes: bin_29_2_acIII_CDS_1586

242. 6-methyl-trans-oct-2-enoyl-ACP:NADP+ oxidoreductase (A-specific) (rxn05366_c0), EC 1.3.1.0
   H+ + 6-methyl-trans-oct-2-enoyl-ACP + NADPH → NADP + 6-methyl-octanoyl-ACP  (cytosol_0)
   Genes: bin_29_2_acIII_CDS_1266

243. 6-methyl-octanoyl-ACP:malonyl-[acyl-carrier-protein] C-acyltransferase (decarboxylating) (rxn05367_c0), EC 2.3.1.0
   H+ + 6-methyl-octanoyl-ACP + Malonyl-acyl-carrierprotein- → ACP + CO2 + 8-methyl-3-oxo-decanoyl-ACP  (cytosol_0)
   Genes: (bin_29_2_acIII_CDS_1472 or bin_29_2_acIII_CDS_2084) and bin_29_2_acIII_CDS_1474

244. 8-methyl-3-oxo-decanoyl-ACP:NADP+ oxidoreductase (rxn05368_c0), EC 1.1.1.0
   H+ + 8-methyl-3-oxo-decanoyl-ACP + NADPH ⇌ NADP + 8-methyl-3-hydroxy-decanoyl-ACP  (cytosol_0)
   Genes: bin_29_2_acIII_CDS_2321 or bin_29_2_acIII_CDS_811 or bin_29_2_acIII_CDS_758 or bin_29_2_acIII_CDS_1041 or bin_29_2_acIII_CDS_925 or bin_29_2_acIII_CDS_866 or bin_29_2_acIII_CDS_859 or bin_29_2_acIII_CDS_1399 or bin_29_2_acIII_CDS_2358 or bin_29_2_acIII_CDS_1245 or bin_29_2_acIII_CDS_856 or bin_29_2_acIII_CDS_42 or bin_29_2_acIII_CDS_208

245. (S,S)-Butane-2,3-diol:NAD+ oxidoreductase (rxn02632_c0), EC 1.1.1.76
   (S,S)-2,3-Butanediol + NAD ⇌ H+ + NADH + (S)-Acetoin  (cytosol_0)
   Genes: bin_29_2_acIII_CDS_205 or bin_29_2_acIII_CDS_204 or bin_29_2_acIII_CDS_1977

246. 9-methyl-trans-dec-2-enoyl-ACP:NADP+ oxidoreductase (A-specific) (rxn05395_c0), EC 1.3.1.0
   H+ + 9-methyl-trans-dec-2-enoyl-ACP + NADPH → 9-methyl-decanoyl-ACP + NADP  (cytosol_0)
   Genes: bin_29_2_acIII_CDS_1266

247. 9-methyl-decanoyl-ACP:malonyl-[acyl-carrier-protein] C-acyltransferase (decarboxylating) (rxn05396_c0), EC 2.3.1.0
   9-methyl-decanoyl-ACP + H+ + Malonyl-acyl-carrierprotein- → ACP + CO2 + 11-methyl-3-oxo-dodecanoyl-ACP  (cytosol_0)
   Genes: (bin_29_2_acIII_CDS_1472 or bin_29_2_acIII_CDS_2084) and bin_29_2_acIII_CDS_1474

248. 11-methyl-3-oxo-dodecanoyl-ACP:NADP+ oxidoreductase (rxn05397_c0), EC 1.1.1.0
   H+ + 11-methyl-3-oxo-dodecanoyl-ACP + NADPH ⇌ 11-methyl-3-hydroxy-dodecanoyl-ACP + NADP  (cytosol_0)
   Genes: bin_29_2_acIII_CDS_2321 or bin_29_2_acIII_CDS_811 or bin_29_2_acIII_CDS_758 or bin_29_2_acIII_CDS_1041 or bin_29_2_acIII_CDS_925 or bin_29_2_acIII_CDS_866 or bin_29_2_acIII_CDS_859 or bin_29_2_acIII_CDS_1399 or bin_29_2_acIII_CDS_2358 or bin_29_2_acIII_CDS_1245 or bin_29_2_acIII_CDS_856 or bin_29_2_acIII_CDS_42 or bin_29_2_acIII_CDS_208

249. Ferrocytochrome-c:oxygen oxidoreductase (rxn00058_c0), EC 1.9.3.1
   4 H+ + 4 Cytochrome c2+ + O2 ⇌ 2 H2O + 4 Cytochrome c3+  (cytosol_0)
   Genes: bin_29_2_acIII_CDS_1271

250. O-Succinylbenzoyl-CoA 1,4-dihydroxy-2-naphthoate-lyase (rxn02898_c0), EC 4.1.3.36
   Succinylbenzoyl-CoA → 1-4-Dihydroxy-2-naphthoate + CoA  (cytosol_0)
   Genes: bin_29_2_acIII_CDS_904

251. (S)-2-methylbutanoyl-CoA:oxygen 2,3-oxidoreductase (rxn02268_c0), EC 1.3.99.2
   2 2-Methylbutyryl-CoA + O2 → 2 H2O + 2 Tiglyl-CoA  (cytosol_0)
   Genes: bin_29_2_acIII_CDS_2336

252. rxn04132 (rxn04132_c0)
   H2O + 5-Hydroxyisourate → CO2 + (R)-Allantoin  (cytosol_0)
   Genes: unknown gene

253. rxn04133 (rxn04133_c0)
   H2O + 5-Hydroxyisourate → Allantoin + CO2  (cytosol_0)
   Genes: unknown gene

254. EX H (EX_cpd00067_e0)
   H+ ⇌ H_b  (extracellular_0)

255. fumarate reductase (rxn08527_c0), EC 1.3.99.1
   Fumarate + Menaquinol 8 ⇌ Succinate + Menaquinone 8  (cytosol_0)
   Genes: (bin_29_2_acIII_CDS_2147 and bin_29_2_acIII_CDS_2146) or (unknown gene and bin_29_2_acIII_CDS_2145 and unknown gene and bin_29_2_acIII_CDS_2144 and unknown genes or bin_29_2_acIII_CDS_2146

256. fumarate reductase (rxn08528_c0), EC 1.3.99.1
   Fumarate + 2-Demethylmenaquinol 8 ⇌ Succinate + 2-Demethylmenaquinone 8  (cytosol_0)
   Genes: (bin_29_2_acIII_CDS_2147 and bin_29_2_acIII_CDS_2146) or bin_29_2_acIII_CDS_2146 or (unknown gene and bin_29_2_acIII_CDS_2145 and unknown gene and bin_29_2_acIII_CDS_2144 and unknown genes

257. Glycolate oxidase (rxn08657_c0)
   2-Demethylmenaquinone 8 + Glycolate → Glyoxalate + 2-Demethylmenaquinol 8  (cytosol_0)
   Genes: unknown gene and bin_29_2_acIII_CDS_2356 and unknown gene

258. NADH dehydrogenase (demethylmenaquinone-8 & 0 protons) (rxn08976_c0), EC 1.6.5.3
   H+ + NADH + 2-Demethylmenaquinone 8 → NAD + 2-Demethylmenaquinol 8  (cytosol_0)
   Genes: bin_29_2_acIII_CDS_1966

259. NADH dehydrogenase (menaquinone-8 & 0 protons) (rxn08971_c0), EC 1.6.5.3
   H+ + NADH + Menaquinone 8 → NAD + Menaquinol 8  (cytosol_0)
   Genes: bin_29_2_acIII_CDS_1966

260. Malate dehydrogenase (menaquinone 8 as acceptor) (rxn08901_c0), EC 1.1.99.16
   L-Malate + Menaquinone 8 → Oxaloacetate + Menaquinol 8  (cytosol_0)
   Genes: bin_29_2_acIII_CDS_2192

261. L-Lactate dehydrogenase (menaquinone) (rxn08793_c0), EC 1.1.2.3
   L-Lactate + Menaquinone 8 → Pyruvate + Menaquinol 8  (cytosol_0)
   Genes: bin_29_2_acIII_CDS_1669 or bin_29_2_acIII_CDS_2344

262. Glycolate oxidase (rxn08656_c0)
   Menaquinone 8 + Glycolate → Glyoxalate + Menaquinol 8  (cytosol_0)
   Genes: unknown gene and bin_29_2_acIII_CDS_2356 and unknown gene

263. cysteine synthase (Thiosulfate) (rxn05733_c0), EC 2.5.1.47
   H2S2O3 + trdrd + O-Acetyl-L-serine → trdox + L-Cysteine + Sulfite + Acetate  (cytosol_0)
   Genes: bin_29_2_acIII_CDS_489

264. peptide-methionine:thioredoxin-disulfide S-oxidoreductase (rxn07438_c0), EC 1.8.4.12
   trdox + H2O + Peptide-L-methionine ⇌ Peptide-L-methionine (R)-S-oxide + trdrd  (cytosol_0)
   Genes: bin_29_2_acIII_CDS_175

265. hydrogen peroxide reductase (thioredoxin) (rxn09296_c0), EC 1.11.1.-
   trdrd + H2O2 → trdox + 2 H2O  (cytosol_0)
   Genes: bin_29_2_acIII_CDS_638 or bin_29_2_acIII_CDS_223

266. L-Serine hydro-lyase (adding homocysteine) (rxn00953_c0), EC 4.2.1.22
   Homocysteine + L-Serine ⇌ H2O + Cystathionine  (cytosol_0)
   Genes: bin_29_2_acIII_CDS_962

267. Cystathionine L-homocysteine-lyase (deaminating) (rxn00950_c0), EC 4.4.1.8
   H2O + Cystathionine → Pyruvate + NH3 + Homocysteine  (cytosol_0)
   Genes: bin_29_2_acIII_CDS_2423

268. Acetyl-CoA:carbon-dioxide ligase (ADP-forming) (rxn06673_c0), EC 6.4.1.2
   Carboxybiotin-carboxyl-carrier protein + Acetyl-CoA → Holo-[carboxylase] + Malonyl-CoA  (cytosol_0)
   Genes: bin_29_2_acIII_CDS_2122 and bin_29_2_acIII_CDS_2122